One subsystem of MegaModel for ASV00011 from 11 GCFs (ModelSEED/ProjectNotebooks), a genome-scale metabolic model of an organism or community that the file does not name: 5 reactions and 4 genes.
The model file names no subsystems; reactions are grouped by the subsystem or pathway that their identifiers have in BiGG, VMH, KEGG or MetaCyc, so a group may be only a fragment of its pathway.

- Citrate ⇌ cis-Aconitate + Water in the cytosol. aconitase (half-reaction A, Citrate hydro-lyase) (EC 4.2.1.3), encoded by unknown gene and LLNZ_RS03330.
- cis-Aconitate + Water ⇌ Isocitrate in the cytosol. aconitase (half-reaction B, Isocitrate hydro-lyase) (EC 4.2.1.3), encoded by LLNZ_RS03330 and unknown gene.
- Isocitrate + Nicotinamide adenine dinucleotide phosphate → 2-Oxoglutarate + Carbon dioxide + Nicotinamide adenine dinucleotide phosphate - reduced in the cytosol. Isocitrate Dehydrogenase (NADP) (EC 1.1.1.42), encoded by 746361.3.656_7.peg.
- Citrate + Coenzyme A + proton ⇌ Acetyl-CoA + Water + Oxaloacetate in the cytosol. Oxaloacetate synthase, reversible (EC 2.3.3.1, 2.3.3.3, 4.1.3.7), encoded by 746361.3.654.peg.
- Flavin adenine dinucleotide oxidized + Succinate ⇌ Flavin adenine dinucleotide reduced + Fumarate in the cytosol. succinate dehydrogenase (EC 1.3.5.2), encoded by LLNZ_RS07275.

Subsystem: Citric Acid Cycle